Citrate cycle (TCA cycle) in Streptococcus mutans serotype c (strain ATCC 700610 / UA159)
Subsystem of Path2Models BMID000000141469, a genome-scale metabolic model of Streptococcus mutans serotype c (strain ATCC 700610 / UA159). It holds 23 reactions and 30 genes.
The model assigns no subsystems; reactions are grouped by the KEGG pathway of their KEGG reaction, so a group may be only a fragment of its pathway. Arrows are two-way because the pipeline did not curate directions.

reaction | equation | compartment | EC | gene rule | PMID
oxalosuccinate carboxy-lyase (2-oxoglutarate-forming) | H(+) + oxalatosuccinate(3-) <-> CO(2) + 2-oxoglutarate | intracellular | 1.1.1.41, 1.1.1.42, 4.1.1.- | SMU_672 or MetaCyc_GC7Z_656_MONOMER | -
Isocitrate:NAD+ oxidoreductase (decarboxylating) | NAD(+) + isocitrate(3-) <-> NADH(2-) + CO(2) + 2-oxoglutarate | intracellular | 1.1.1.286, 1.1.1.41 | SMU_672 | -
2-oxoglutarate:ferredoxin oxidoreductase (decarboxylating) | 2 H(+) + CO(2) + 2 reduced ferredoxin + succinyl-CoA(5-) <-> CoA + 2 oxidized ferredoxin + 2-oxoglutarate | intracellular | 1.2.7.3 | SMU_130 or SMU_1424 | -
R00621 | 2 H(+) + 2-oxoglutarate + Thiamine diphosphate <-> CO(2) + 3-Carboxy-1-hydroxypropyl-ThPP | intracellular | 1.2.4.2 | SMU_130 or SMU_1424 | -
R03316 | [Dihydrolipoyllysine-residue succinyltransferase] S-succinyldihydrolipoyllysine + Thiamine diphosphate <-> 3-Carboxy-1-hydroxypropyl-ThPP + Enzyme N6-(lipoyl)lysine | intracellular | 1.2.4.2 | SMU_130 or SMU_1424 | -
R03270 | H(+) + [Dihydrolipoyllysine-residue acetyltransferase] S-acetyldihydrolipoyllysine + Thiamine diphosphate <-> 2-Hydroxyethyl-ThPP + Enzyme N6-(lipoyl)lysine | intracellular | 1.2.4.1 | SMU_127 or SMU_128 or SMU_1422 or SMU_1423 or SMU_129 or SMU_130 or SMU_1421 or SMU_1424 | -
pyruvate:thiamin diphosphate acetaldehydetransferase (decarboxylating) | H(+) + H(+) + pyruvate + Thiamine diphosphate <-> CO(2) + 2-Hydroxyethyl-ThPP | intracellular | 1.2.4.1, 2.2.1.6, 4.1.1.1 | SMU_127 or SMU_128 or SMU_1422 or SMU_1423 or SMU_1452 or SMU_231 or SMU_232 or SMU_129 or SMU_130 or SMU_1421 or SMU_1424 or MetaCyc_GC7Z_1341_MONOMER or MetaCyc_GC7Z_1342_MONOMER | -
ATP:oxaloacetate carboxy-lyase (transphosphorylating;phosphoenolpyruvate-forming) | CO(2) + ADP + phosphoenolpyruvate <-> ATP + oxaloacetate | intracellular | 4.1.1.49 | SMU_1389 or SMU_712 | -
acetyl-CoA:oxaloacetate C-acetyltransferase (thioester-hydrolysing) | H2O + acetyl-CoA(4-) + oxaloacetate <-> H(+) + CoA + citrate | intracellular | 2.3.3.1, 2.3.3.3, 4.1.3.7 | SMU_671 or SMU_1019 or SMU_1020 or SMU_1021 or MetaCyc_GC7Z_655_MONOMER | -
citrate hydro-lyase (cis-aconitate-forming) | H2O + cis-aconitate(3-) <-> citrate | intracellular | 4.2.1.3, 4.2.1.4 | SMU_670 or MetaCyc_GC7Z_654_MONOMER | -
acetyl-CoA:oxaloacetate C-acetyltransferase [(pro-S)-carboxymethyl-forming, ADP-phosphorylating] | CoA + citrate + ATP <-> acetyl-CoA(4-) + oxaloacetate + ADP + phosphate | intracellular | 2.3.3.8, 4.1.3.6 | SMU_671 or SMU_1019 or SMU_1020 or SMU_1021 | -
acetyl-CoA:enzyme N6-(dihydrolipoyl)lysine S-acetyltransferase | dihydrolipoylprotein + acetyl-CoA(4-) <-> CoA + [Dihydrolipoyllysine-residue acetyltransferase] S-acetyldihydrolipoyllysine | intracellular | 2.3.1.12 | SMU_129 or SMU_1421 or SMU_127 or SMU_128 or SMU_130 or SMU_1422 or SMU_1423 or SMU_1424 | -
pyruvate:ferredoxin 2-oxidoreductase (CoA-acetylating) | H(+) + CO(2) + reduced ferredoxin + acetyl-CoA(4-) <-> CoA + oxidized ferredoxin + pyruvate | intracellular | 1.2.7.-, 1.2.7.1 | SMU_127 or SMU_128 or SMU_129 or SMU_130 or SMU_1421 or SMU_1422 or SMU_1423 or SMU_1424 or SMU_402 or SMU_493 | -
Pyruvate:carbon-dioxide ligase (ADP-forming) | pyruvate + ATP + bicarbonate <-> H(+) + oxaloacetate + ADP + phosphate | intracellular | 6.4.1.1 | SMU_1017 or SMU_1023 | -
GTP:oxaloacetate carboxy-lyase (adding GTP;phosphoenolpyruvate-forming) | H(+) + oxaloacetate + GTP <-> CO(2) + GDP(2-) + phosphoenolpyruvate | intracellular | 4.1.1.32 | SMU_1389 or SMU_712 | -
ITP:oxaloacetate carboxy-lyase (adding ITP; phosphoenolpyruvate-forming) | H(+) + CO(2) + phosphoenolpyruvate + IDP <-> ITP(3-) + oxaloacetate | intracellular | 4.1.1.32, 4.1.1.49 | SMU_1389 or SMU_712 | -
(S)-malate:NAD+ oxidoreductase | H(+) + NADH(2-) + oxaloacetate <-> NAD(+) + (S)-malate | intracellular | 1.1.1.299, 1.1.1.37, 1.1.1.38 | MetaCyc_GC7Z_1058_MONOMER | -
(S)-malate hydro-lyase (fumarate-forming) | H2O + fumarate(2-) <-> (S)-malate | intracellular | 4.2.1.2 | - | -
enzyme N6-(dihydrolipoyl)lysine:NAD+ oxidoreductase | H(+) + NADH(2-) + Enzyme N6-(lipoyl)lysine <-> dihydrolipoylprotein + NAD(+) | intracellular | 1.8.1.4 | SMU_130 or SMU_1424 or SMU_127 or SMU_128 or SMU_129 or SMU_1421 or SMU_1422 or SMU_1423 | -
succinyl-CoA:enzyme N6-(dihydrolipoyl)lysine S-succinyltransferase | dihydrolipoylprotein + succinyl-CoA(5-) <-> CoA + [Dihydrolipoyllysine-residue succinyltransferase] S-succinyldihydrolipoyllysine | intracellular | 2.3.1.61 | SMU_130 or SMU_1424 | -
Isocitrate:NADP+ oxidoreductase | H(+) + oxalatosuccinate(3-) + NADPH <-> NADP(+) + isocitrate(3-) | intracellular | 1.1.1.42 | SMU_672 | -
isocitrate hydro-lyase (cis-aconitate-forming) | H2O + cis-aconitate(3-) <-> isocitrate(3-) | intracellular | 4.2.1.3 | SMU_670 | -
Succinate:ubiquinone oxidoreductase | succinate(2-) + Ubiquinone <-> Ubiquinol + fumarate(2-) | intracellular | 1.3.5.1 | SMU_180 | -